One subsystem of iMM904 (cselig/COBRApy_tools), a genome-scale metabolic model of Saccharomyces cerevisiae S288C: 13 reactions and 14 genes.

1. 5 aminolevulinate synthase, EC 2.3.1.37
   Glycine + H + Succinyl CoA → 5 Amino 4 oxopentanoate + CO2 + CoA  (mitochondria)
   Genes: HEM1 [YDR232W]

2. porphobilinogen synthase, EC 4.2.1.24
   2 5 Amino 4 oxopentanoate → H + 2 H2O + Porphobilinogen  (cytosol)
   Genes: HEM2 [YGL040C]

3. hydroxymethylbilane synthase, EC 4.3.1.8
   H2O + 4 Porphobilinogen → Hydroxymethylbilane + 4 Ammonium  (cytosol)
   Genes: HEM3 [YDL205C]

4. uroporphyrinogen III synthase, EC 4.2.1.75
   Hydroxymethylbilane → H2O + Uroporphyrinogen III  (cytosol)
   Genes: HEM4 [YOR278W]

5. uroporphyrinogen methyltransferase, EC 2.1.1.107
   2 S Adenosyl L methionine + Uroporphyrinogen III → 2 S Adenosyl L homocysteine + dihydrosirohydrochlorin + H  (cytosol)
   Genes: MET1 [YKR069W]

6. sirohydrochlorin dehydrogenase
   dihydrosirohydrochlorin + NADP+ → H + Nicotinamide adenine dinucleotide phosphate reduced + sirohydrochlorin  (cytosol)
   Genes: MET8 [YBR213W]

7. sirohydrochlorin ferrochetalase, EC 4.99.1.4
   Fe2 + sirohydrochlorin → 3 H + Siroheme  (cytosol)
   Genes: MET8 [YBR213W]

8. uroporphyrinogen decarboxylase uroporphyrinogen III, EC 4.1.1.37
   4 H + Uroporphyrinogen III → 4 CO2 + Coproporphyrinogen III  (cytosol)
   Genes: HEM12 [YDR047W]

9. coproporphyrinogen oxidase O2 required, EC 1.3.3.3
   Coproporphyrinogen III + 2 H + O2 → 2 CO2 + 2 H2O + Protoporphyrinogen IX  (cytosol)
   Genes: HEM13 [YDR044W]

10. protoporphyrinogen oxidase mitochondrial, EC 1.3.3.4
   3 O2 + 2 Protoporphyrinogen IX → 6 H2O + 2 Protoporphyrin  (mitochondria)
   Genes: HEM14 [YER014W]

11. Ferrochelatase mitochondrial, EC 4.99.1.1
   Fe2 + Protoporphyrin → 2 H + Protoheme  (mitochondria)
   Genes: HEM15 [YOR176W]

12. Heme O synthase mitochondrial, EC 2.5.1.-
   Farnesyl diphosphate + H2O + Protoheme → Heme O + Diphosphate  (mitochondria)
   Genes: COX10 [YPL172C]

13. Heme O monooxygenase mitochondrial
   Heme O + Nicotinamide adenine dinucleotide reduced + O2 → H2O + Heme A + NAD+  (mitochondria)
   Genes: ARH1 [YDR376W] and COX15 [YER141W] and YAH1 [YPL252C]

Genes: HEM1, HEM13, HEM15, ARH1, COX15, YAH1, COX10, HEM3, HEM2, HEM14, MET8, MET1, HEM4, HEM12

Subsystem: Porphyrin and Chlorophyll Metabolism